One subsystem of P3_B5 (Mvgnu/glyclact), a genome-scale metabolic model of an organism or community that the file does not name: 3 reactions and 3 genes.
The model file names no subsystems; reactions are grouped by the subsystem or pathway that their identifiers have in BiGG, VMH, KEGG or MetaCyc, so a group may be only a fragment of its pathway.

- H+ + L-Phenylalanine -> CO2 + Phenethylamine in the cytosol. L-Phenylalanine carboxy-lyase (EC 4.1.1.28, 4.1.1.53), encoded by LMKPPEFF_01110.
- H2O + O2 + Phenethylamine -> Hydrogen peroxide + Ammonium + Phenylacetaldehyde in the cytosol. Phenethylamine oxidase (EC 1.4.3.21, 1.4.3.22, 1.4.3.4, 1.4.3.6), encoded by LMKPPEFF_01393.
- O2 + Phenylpyruvate -> 2-Hydroxyphenylacetate + CO2 in the cytosol. Phenylpyruvate:oxygen oxidoreductase (hydroxylating,decarboxylating) (EC 1.13.11.27), encoded by LMKPPEFF_05741.

Genes: LMKPPEFF_01393, LMKPPEFF_01110, LMKPPEFF_05741

Subsystem: Phenylalanine metabolism